AGORA2 Bacteroides cellulosilyticus DSM 14838: Plant polysaccharide degradation
Organism: Bacteroides cellulosilyticus DSM 14838
26 reactions and 8 genes.

1. arabinotriose arabinosidase, periplasmatic
   Arabinotriose + 2 Water → 3 L-arabinose  (periplasm)

2. Arabinan degradation, extracellular, periplasmatic
   Arabinan + 100 Water → 97 L-arabinose + D-Galactose + 2 D-Galacturonate + L-Rhamnose  (periplasm)

3. Arabinogalactan degradation by beta-galactosidase, endo-arabinofuranosidase and beta-glucuronidase, extracellular/periplasmatic,... <Preview truncated at 128 characters>
   Larch arabinogalactan + 659 Water → 92 L-arabinose + 552 D-Galactose + 15 D-glucuronate + 15 proton  (periplasm)

4. Arabinoxylan degradation, gut microbiota specific, periplasmatic
   Arabinoxylan + 53 Water → 18 L-arabinose + 3 D-Galactose + 3 D-glucose + 30 aldehydo-D-xylose  (periplasm)

5. beta-glucan degradation, assumed extracellular, periplasmatic
   beta-glucans + 199999 Water → 200000 D-glucose  (periplasm)

6. alpha-dextrin endo-1,6-alpha-glucosidase/ pullulanase, periplasmatic
   Dextran 40, 1,6-alpha-D-Glucan + 40 Water → 40 Maltose  (periplasm)

7. Intracellular endofructanase
   Water + Levanbiose → 2 D-Fructose  (cytosol)

8. Galactomannan degradation, assumed extracellular, periplasmatic
   Carob galactomannan + 999 Water → 220 D-Galactose + 780 D-Mannose  (periplasm)

9. Glucomannan degradation, assumed extracellular, periplasmatic
   Konjac glucomannan + 428 Water → 286 D-Galactose + 143 D-glucose  (periplasm)

10. Inulin degradation by beta-2->1-fructanase
   29 Water + Chicory inulin → 29 D-Fructose + D-glucose  (cytosol)

11. Inulin degradation, extracellular, periplasmatic
   25 Water + Chicory inulin → 25 D-Fructose + Kestopentaose (4 fru, 1 glc inulin-type fructo-oligosaccharide)  (periplasm)

12. Extracellular levanase, periplasmatic
   249 Water + Levan, 1000 fructose units → 250 Levantetraose  (periplasm)

13. Extracellular levanase, periplasmatic
   Water + Levantetraose → D-Fructose + Levantriose  (periplasm)

14. Extracellular levanase, periplasmatic
   Water + Levantriose → D-Fructose + Levanbiose  (periplasm)

15. Extracellular levanase, periplasmatic
   Water + Levanbiose → 2 D-Fructose  (periplasm)

16. Lichenin degradation, assumed extracellular, periplasmatic
   169 Water + Lichenin from Icelandic moss → 170 D-glucose  (periplasm)

17. Laminarinase (extracellular), periplasmatic
   14 Water + laminarin (n=30 repeat units, beta -1,3 glc) → 15 Laminaribiose  (periplasm)

18. laminaribiase (extracellular), periplasmatic
   Water + Laminaribiose → 2 D-glucose  (periplasm)

19. Pectic galactan (potato) diffusion periplasmatic
   Pectic galactan (potato), gal: arab-L: rmn: galur = 78: 9: 4: 9 (www.megazyme.com). Assumed to consist of 100 sugars per macromo... <Preview truncated at 128 characters> [extracellular space] ⇌ Pectic galactan (potato), gal: arab-L: rmn: galur = 78: 9: 4: 9 (www.megazyme.com). Assumed to consist of 100 sugars per macromo... <Preview truncated at 128 characters> [periplasm]

20. Pectic galactan (potato) degradation, extracellular, periplasmatic
   99 Water + Pectic galactan (potato), gal: arab-L: rmn: galur = 78: 9: 4: 9 (www.megazyme.com). Assumed to consist of 100 sugars per macromo... <Preview truncated at 128 characters> → 2 Acetate + 9 L-arabinose + 78 D-Galactose + 9 D-Galacturonate + 2 methanol + 4 L-Rhamnose  (periplasm)

21. Rhamnogalacturonan I degradation, extracellular, periplasmatic
   979 Water + Potato rhamnogalacturonan I, MW assumed ~200000, 62 galur, 20 rmn, 12 gal, 3 arab-L, 1 xyl-D (www.megazyme.com, PMID: 16661590) → 30 L-arabinose + 120 D-Galactose + 620 D-Galacturonate + 200 L-Rhamnose + 10 aldehydo-D-xylose  (periplasm)

22. a-galactosidase (stachyose), EC 3.2.1.22
   Water + Stachyose ⇌ D-Galactose + Raffinose  (cytosol)
   Genes: 537012.5.peg.1770 or (537012.5.peg.1960 and 537012.5.peg.1961) or 537012.5.peg.4025 or 537012.5.peg.4642 or 537012.5.peg.4781 or 537012.5.peg.5064

23. Raffinose galactohydrolase, EC 3.2.1.22
   Water + Raffinose → D-Galactose + Sucrose  (cytosol)
   Genes: 537012.5.peg.1770 or (537012.5.peg.1960 and 537012.5.peg.1961) or 537012.5.peg.4025 or 537012.5.peg.4642 or 537012.5.peg.4781 or 537012.5.peg.5064

24. sucrose hydrolyzing enzyme, EC 3.2.1.26
   Water + Sucrose → D-Fructose + D-glucose  (cytosol)

25. raffinose hydrolyzing enzyme, EC 3.2.1.26
   Water + Raffinose → D-Fructose + Melibiose  (cytosol)
   Genes: 537012.5.peg.4788

26. a-galactosidase (melibiose), EC 3.2.1.22
   Water + Melibiose → D-Galactose + D-glucose  (cytosol)
   Genes: 537012.5.peg.1770 or (537012.5.peg.1960 and 537012.5.peg.1961) or 537012.5.peg.4025 or 537012.5.peg.4642 or 537012.5.peg.4781 or 537012.5.peg.5064